Galactose metabolism in Salmonella enterica subsp. enterica serovar Typhi str. CT18
Subsystem of Path2Models BMID000000141741, a genome-scale metabolic model of Salmonella enterica subsp. enterica serovar Typhi str. CT18. It holds 29 reactions and 37 genes.
The model assigns no subsystems; reactions are grouped by the KEGG pathway of their KEGG reaction, so a group may be only a fragment of its pathway. Arrows are two-way because the pipeline did not curate directions.

- alpha-D-glucose 6-phosphate(2-) ⇌ alpha-D-glucose 1-phosphate(2-) in the intracellular. alpha-D-Glucose 1-phosphate 1,6-phosphomutase (EC 5.4.2.10, 5.4.2.2, 5.4.2.5, 5.4.2.6, 5.4.2.8), encoded by STY0736 or MetaCyc_GH9O_2836_MONOMER.
- H(+) + diphosphate(3-) + UDP-D-glucose(2-) ⇌ H(+) + UTP (3-) + alpha-D-glucose 1-phosphate(2-) in the intracellular. UTP:alpha-D-glucose-1-phosphate uridylyltransferase (EC 2.7.7.9), encoded by STY1298 or STY2308 or MetaCyc_GH9O_930_MONOMER or MetaCyc_GH9O_1487_MONOMER.
- alpha-D-galactose 1-phosphate(2-) + UDP-D-glucose(2-) ⇌ alpha-D-glucose 1-phosphate(2-) + UDP-alpha-D-galactose in the intracellular. UDP-glucose:alpha-D-galactose-1-phosphate uridylyltransferase (EC 2.7.7.12), encoded by STY0808 or MetaCyc_GH9O_2743_MONOMER.
- UDP-D-glucose(2-) ⇌ UDP-alpha-D-galactose in the intracellular. UDP-glucose 4-epimerase (EC 5.1.3.2), encoded by STY0809 or MetaCyc_GH9O_2742_MONOMER.
- H(+) + diphosphate(3-) + UDP-alpha-D-galactose ⇌ H(+) + UTP (3-) + alpha-D-galactose 1-phosphate(2-) in the intracellular. UTP:alpha-D-galactose-1-phosphate uridylyltransferase (EC 2.7.7.10), encoded by STY0808 or MetaCyc_GH9O_2743_MONOMER.
- H(+) + alpha-D-galactose 1-phosphate(2-) + ADP ⇌ ATP + D-galactopyranose in the intracellular. ATP:D-galactose 1-phosphotransferase (EC 2.7.1.6), encoded by STY0807.
- raffinose + D-galactopyranose ⇌ stachyose + H2O in the intracellular. R03634 (EC 3.2.1.22), encoded by STY4497.
- melibiose + D-galactopyranose ⇌ manninotriose + H2O in the intracellular. R05549 (EC 3.2.1.22), encoded by STY4497.
- H2O + raffinose ⇌ sucrose + D-galactopyranose in the intracellular. Raffinose galactohydrolase (EC 3.2.1.22), encoded by STY4497.
- H2O + 3-beta-D-galactosyl-sn-glycerol ⇌ alditol + D-galactopyranose in the intracellular. Galactosylglycerol galactohydrolase (EC 3.2.1.22), encoded by STY4497.
- H2O + Epimelibiose ⇌ D-mannopyranose + D-galactopyranose in the intracellular. Epimelibiose galactohydrolase (EC 3.2.1.22), encoded by STY4497.
- H2O + 1-O-β-D-glucopyranosyl-D-mannitol ⇌ D-glucitol + D-galactopyranose in the intracellular. Melibiitol galactohydrolase (EC 3.2.1.22), encoded by STY4497.
- H2O + alpha-D-galactosyl-(1->3)-1D-myo-inositol ⇌ myo-inositol + D-galactopyranose in the intracellular. 3-O-alpha-D-Galactosyl-1D-myo-inositol galactohydrolase (EC 3.2.1.22), encoded by STY4497.
- melibiose + H2O ⇌ D-glucopyranose + D-galactopyranose in the intracellular. melibiose galactohydrolase (EC 3.2.1.20, 3.2.1.22), encoded by STY4497.
- sucrose + H2O ⇌ beta-D-fructofuranose + D-glucopyranose in the intracellular. sucrose glucohydrolase (EC 3.2.1.10, 3.2.1.20, 3.2.1.26, 3.2.1.48), encoded by STY0439 or STY3859.
- 2 H(+) + D-tagatose 1,6-bisphosphate + UDP ⇌ UTP (3-) + D-tagatofuranose 6-phosphate(2-) in the intracellular. UTP:D-Tagatose 6-phosphate 1-phosphotransferase (EC 2.7.1.11), encoded by STY1785 or STY3436 or STY3809.
- H(+) + NADH(2-) + D-tagatofuranose 6-phosphate(2-) ⇌ galactitol 1-phosphate + NAD(+) in the intracellular. Galactitol-1-phosphate:NAD oxidoreductase (EC 1.1.1.-, 1.1.1.251), encoded by STY3444 or MetaCyc_GH9O_4061_MONOMER.
- 2 H(+) + galactitol 1-phosphate + Protein histidine ⇌ galactitol + Protein N(pi)-phospho-L-histidine in the intracellular. Protein-N(pai)-phosphohistidine:sugar N(pai)-phosphotransferase (EC 2.7.1.69), encoded by STY1448 or STY1450 or STY1451 or STY3441 or STY3442 or STY3443 or STY3998 or STY3999 or STY4000.
- H(+) + D-tagatose 1,6-bisphosphate + ADP ⇌ ATP + D-tagatofuranose 6-phosphate(2-) in the intracellular. ATP:D-tagatose-6-phosphate 1-phosphotransferase (EC 2.7.1.11, 2.7.1.144, 2.7.1.145, 2.7.1.56), encoded by STY1785 or STY3436 or STY3809 or MetaCyc_GH9O_2011_MONOMER.
- 2 H(+) + D-tagatose 1,6-bisphosphate + CDP ⇌ CTP(3-) + D-tagatofuranose 6-phosphate(2-) in the intracellular. CTP:D-Tagatose 6-phosphate 1-phosphotransferase (EC 2.7.1.11), encoded by STY1785 or STY3436 or STY3809.
- 2 H(+) + D-tagatose 1,6-bisphosphate + IDP ⇌ ITP(3-) + D-tagatofuranose 6-phosphate(2-) in the intracellular. ITP:D-Tagatose 6-phosphate 1-phosphotransferase (EC 2.7.1.11), encoded by STY1785 or STY3436 or STY3809.
- UDP-alpha-D-galactose ⇌ UDP-alpha-D-galactofuranose in the intracellular. UDP-D-galactopyranose furanomutase (EC 5.4.99.9), encoded by MetaCyc_GH9O_2810_MONOMER.
- H(+) + alpha-D-glucose 6-phosphate(2-) + ADP ⇌ ATP + alpha-D-glucose in the intracellular. ATP:alpha-D-glucose 6-phosphotransferase (EC 2.7.1.1, 2.7.1.2), encoded by STY2644.
- H2O + alpha-D-glucose 6-phosphate(2-) ⇌ phosphate + alpha-D-glucose in the intracellular. alpha-D-Glucose 6-phosphate phosphohydrolase (EC 3.1.3.9), encoded by STY2644.
- D-tagatose 1,6-bisphosphate ⇌ D-glyceraldehyde 3-phosphate + glycerone phosphate in the intracellular. D-tagatose 1,6-bisphosphate D-glyceraldehyde-3-phosphate-lyase (glycerone-phosphate-forming) (EC 4.1.2.40), encoded by STY3435 or MetaCyc_GH9O_4053_MONOMER.
- pyruvate + D-glyceraldehyde 3-phosphate ⇌ 6-phosphonato-2-dehydro-3-deoxy-D-galactate(3-) in the intracellular. 2-dehydro-3-deoxy-D-galactonate-6-phosphate D-glyceraldehyde-3-phosphate-lyase (pyruvate-forming) (EC 4.1.2.21), encoded by MetaCyc_GH9O_4756_MONOMER.
- H(+) + ADP + 6-phosphonato-2-dehydro-3-deoxy-D-galactate(3-) ⇌ 2-dehydro-3-deoxy-D-galactonate + ATP in the intracellular. ATP:2-dehydro-3-deoxy-galactonokinase (EC 2.7.1.58), encoded by MetaCyc_GH9O_4757_MONOMER.
- D-galactonate ⇌ 2-dehydro-3-deoxy-D-galactonate + H2O in the intracellular. D-Galactonate hydro-lyase (EC 4.2.1.6), encoded by MetaCyc_GH9O_4755_MONOMER.
- H2O + N-acetyl-D-galactosamine 6-phosphate ⇌ acetate + D-galactosamine 6-phosphate in the intracellular. N-acetyl-D-galactosamine 6-phosphate amidohydrolase (EC 3.5.1.25), encoded by MetaCyc_GH9O_2856_MONOMER.

Genes: STY0736, MetaCyc_GH9O_2836_MONOMER, STY2644, STY1298, STY2308, MetaCyc_GH9O_930_MONOMER, MetaCyc_GH9O_1487_MONOMER, STY3444, MetaCyc_GH9O_4061_MONOMER, STY1448, STY1450, STY1451, STY3441, STY3442, STY3443, STY3998, STY3999, STY4000, STY4497, STY1785, STY3436, STY3809, MetaCyc_GH9O_2011_MONOMER, STY3435, MetaCyc_GH9O_4053_MONOMER, STY0439, STY3859, STY0809, MetaCyc_GH9O_2742_MONOMER, STY0808, MetaCyc_GH9O_2743_MONOMER, STY0807, MetaCyc_GH9O_2856_MONOMER, MetaCyc_GH9O_2810_MONOMER, MetaCyc_GH9O_4756_MONOMER, MetaCyc_GH9O_4755_MONOMER, MetaCyc_GH9O_4757_MONOMER